A KEGG organism pathway
Organism: Streptococcus pyogenes MGAS15252 (serotype M59) (Prokaryotes > Bacteria > Bacilli > Streptococcus)
The steps and any description are KEGG's general ones. This genome's genes are matched to them by orthology.

Interactions and regulation (reference wiring, genes placed by orthology):
  dltD binds dltB.
  speB inhibits LL-37.
  dltC binds D-Alanine.

Genes:
  htrA (MGAS15252_1757): DegP-like protease/chaperone HtrA [K04771; EC 3.4.21.107]
  cypB (MGAS15252_0404): peptidyl-prolyl cis-trans isomerase PpiB/CypB [K03767; EC 5.2.1.8]
  dltA (MGAS15252_1011): D-alanine--poly(phosphoribitol) ligase subunit (1) DltA [K03367; EC 6.1.1.13]
  dltB (MGAS15252_1010): D-alanyl transfer protein DltB [K03739]
  dltC (MGAS15252_1009): D-alanine--poly(phosphoribitol) ligase subunit (2) DltC [K14188; EC 6.1.1.13]
  dltD (MGAS15252_1008): poly(glycerophosphate chain) D-alanine transfer protein DltD [K03740]
  speB (MGAS15252_1579): strepotococcal cysteine protease (streptopain) protein SpeB [K01364; EC 3.4.22.10]

Name of this pathway: Cationic antimicrobial peptide (CAMP) resistance - Streptococcus pyogenes MGAS15252 (serotype M59)
KEGG pathway stg01503
Class: Human Diseases > Drug resistance: antimicrobial
